A KEGG organism pathway
Organism: Acetobacter pasteurianus IFO 3283-03 (Prokaryotes > Bacteria > Alphaproteobacteria > Acetobacter)
The steps and any description are KEGG's general ones. This genome's genes are matched to them by orthology.

Reaction sequence 1 (genes listed for only part of it)
(1) Chorismate <=> 4-Hydroxybenzoate. Reaction R01302. No gene is listed for this step.
(2) 4-Hydroxybenzoate + all-trans-Polyprenyl diphosphate => 4-Hydroxy-3-polyprenylbenzoate. all-trans-Polyprenyl diphosphate + 4-Hydroxybenzoate <=> 4-Hydroxy-3-polyprenylbenzoate + Diphosphate (R05000, EC 2.5.1.39). Catalysed by 4-hydroxybenzoate polyprenyltransferase: APA03_17250.
(3) 4-Hydroxy-3-polyprenylbenzoate => 2-Polyprenylphenol. Reaction R04985. No gene is listed for this step.
(4) 2-Polyprenylphenol => 2-Polyprenyl-6-hydroxyphenol. Reaction R08768. No gene is listed for this step.
(5) 2-Polyprenyl-6-hydroxyphenol => 2-Polyprenyl-6-methoxyphenol. 2-Polyprenyl-6-hydroxyphenol + S-Adenosyl-L-methionine <=> 2-Polyprenyl-6-methoxyphenol + S-Adenosyl-L-homocysteine (R08769, EC 2.1.1.222). Catalysed by 2-polyprenyl-6-hydroxyphenyl methylase / 3-demethylubiquinone-9 3-methyltransferase: APA03_11260.
(6) 2-Polyprenyl-6-methoxyphenol => 2-Methoxy-6-all-trans-polyprenyl-1,4-benzoquinol. 2-Polyprenyl-6-methoxyphenol + Oxygen <=> 2-Methoxy-6-all-trans-polyprenyl-1,4-benzoquinol + H2O (R12658, EC 1.14.13.-). Catalysed by 2-octaprenyl-6-methoxyphenol hydroxylase: ubiHF (APA03_17730).
(7) 2-Methoxy-6-all-trans-polyprenyl-1,4-benzoquinol => 5-Methoxy-2-methyl-3-(all-trans-polyprenyl)benzene-1,4-diol. S-Adenosyl-L-methionine + 2-Methoxy-6-all-trans-polyprenyl-1,4-benzoquinol <=> S-Adenosyl-L-homocysteine + 5-Methoxy-2-methyl-3-(all-trans-polyprenyl)benzene-1,4-diol (R09737, EC 2.1.1.201). Catalysed by demethylmenaquinone methyltransferase / 2-methoxy-6-polyprenyl-1,4-benzoquinol methylase: APA03_12350.
(8) 5-Methoxy-2-methyl-3-(all-trans-polyprenyl)benzene-1,4-diol => 3-Demethylubiquinol. Reaction R12067. No gene is listed for this step.
(9) 3-Demethylubiquinol => Ubiquinol. S-Adenosyl-L-methionine + 3-Demethylubiquinol <=> S-Adenosyl-L-homocysteine + Ubiquinol (R12657, EC 2.1.1.64). Catalysed by 2-polyprenyl-6-hydroxyphenyl methylase / 3-demethylubiquinone-9 3-methyltransferase: APA03_11260.

Further reactions
- Demethylmenaquinol => Menaquinol. Demethylmenaquinol + S-Adenosyl-L-methionine <=> Menaquinol + S-Adenosyl-L-homocysteine (R09736, EC 2.1.1.163). Catalysed by demethylmenaquinone methyltransferase / 2-methoxy-6-polyprenyl-1,4-benzoquinol methylase: APA03_12350.
- Phylloquinone => Phylloquinol. Phylloquinone + NADH + H+ <=> Phylloquinol + NAD+ (R03816, EC 1.6.5.2). Catalysed by NAD(P)H dehydrogenase (quinone): APA03_18620.
- Menaquinone => Menaquinol. Menaquinone + H+ + NADH <=> Menaquinol + NAD+ (R02964, EC 1.6.5.2). Catalysed by NAD(P)H dehydrogenase (quinone): APA03_18620.
- 2-Polyprenyl-6-methoxyphenol + Oxygen <=> 2-Polyprenyl-6-methoxy-1,4-benzoquinone + H2O (R08773, EC 1.14.13.-). Catalysed by 2-octaprenyl-6-methoxyphenol hydroxylase: ubiHF.
- 2-Polyprenyl-6-methoxy-1,4-benzoquinone + S-Adenosyl-L-methionine <=> 2-Polyprenyl-3-methyl-6-methoxy-1,4-benzoquinone + S-Adenosyl-L-homocysteine (R08774). Catalysed by demethylmenaquinone methyltransferase / 2-methoxy-6-polyprenyl-1,4-benzoquinol methylase: APA03_12350.

Compounds on the reference map, across all species
L-Tyrosine; 4-Hydroxybenzoate; p-Coumaroyl-CoA; Chorismate; Geranyl diphosphate; Geranylgeranyl diphosphate; Ubiquinol; Ubiquinone; trans-Cinnamate; Homogentisate; 4-Coumarate; Menaquinone; Isochorismate; 3-(4-Hydroxyphenyl)pyruvate; Phylloquinone; alpha-Tocopherol; gamma-Tocopherol; 2-Succinylbenzoate; 4-Hydroxybenzoyl-CoA; 2-Succinylbenzoyl-CoA; Phylloquinol; 1,4-Dihydroxy-2-naphthoate; (R)-3-(4-Hydroxyphenyl)lactate; 4-(beta-D-Glucosyloxy)benzoate; all-trans-Nonaprenyl diphosphate; Phytyl diphosphate; 2-Polyprenylphenol; (1R,6R)-6-Hydroxy-2-succinylcyclohexa-2,4-diene-1-carboxylate; Menaquinol; all-trans-Polyprenyl diphosphate; 4-Hydroxy-3-polyprenylbenzoate; Vitamin K1 epoxide; Spirodilactone; Geranylhydroquinone; 2-Phytyl-1,4-naphthoquinone; delta-Tocopherol; beta-Tocopherol; alpha-Tocotrienol; beta-Tocotrienol; gamma-Tocotrienol; delta-Tocotrienol; 1,4-Dihydroxy-2-naphthoyl-CoA; 2-Methyl-6-phytylquinol; 2,3-Dimethyl-5-phytylquinol; 2-Succinyl-5-enolpyruvyl-6-hydroxy-3-cyclohexene-1-carboxylate; Plastoquinol-9; Futalosine; Dehypoxanthine futalosine; Cyclic dehypoxanthine futalosine; 1,4-Dihydroxy-6-naphthoate; Shikonin; 2-Polyprenyl-6-hydroxyphenol; 2-Polyprenyl-6-methoxyphenol; 3,4-Dihydroxy-5-polyprenylbenzoate; 3-Methoxy-4-hydroxy-5-polyprenylbenzoate; 2-Polyprenyl-3-methyl-6-methoxy-1,4-benzoquinone; 2-Polyprenyl-3-methyl-5-hydroxy-6-methoxy-1,4-benzoquinone; 2-Methyl-6-solanyl-1,4-benzoquinol; Geranyl-hydroxybenzoate; 3''-Hydroxy-geranylhydroquinone; Deoxyshikonin; Dihydroechinofuran; Dihydroshikonofuran; Demethylmenaquinol; 2-Methoxy-6-all-trans-polyprenyl-1,4-benzoquinol; 5-Methoxy-2-methyl-3-(all-trans-polyprenyl)benzene-1,4-diol; 2,3-Epoxymenaquinone; 6-Geranylgeranyl-2-methylbenzene-1,4-diol; 6-Geranylgeranyl-2,3-dimethylbenzene-1,4-diol; 3-[(1-Carboxyvinyl)oxy]benzoate; 6-Amino-6-deoxyfutalosine; Demethylphylloquinol; 3-Demethylubiquinol; 2-Carboxy-1,4-naphthoquinone

Name of this pathway: Ubiquinone and other terpenoid-quinone biosynthesis - Acetobacter pasteurianus IFO 3283-03
KEGG pathway apf00130
Class: Metabolism > Metabolism of cofactors and vitamins

Ubiquinone (UQ), also called coenzyme Q, and plastoquinone (PQ) are electron carriers in oxidative phosphorylation and photosynthesis, respectively. The quinoid nucleus of ubiquinone is derived from the shikimate pathway; 4-hydroxybenzoate is directly formed from chorismate in bacteria, while it can be formed from either chorismate or tyrosine in yeast. The following biosynthesis of terpenoid moiety involves reactions of prenylation, decarboxylation, and three hydroxylations alternating with three methylations. The order of these reactions are somewhat different between bacteria and yeast. Phylloquinone (vitamin K1), menaquinone (vitamin K2), and tocopherol (vitamin E) are fat-soluble vitamins. Phylloquinone is a compound present in all photosynthetic plants serving as a cofactor for photosystem I-mediated electron transport. Menaquinone is an obligatory component of the electron-transfer pathway in bacteria.

Related pathways
- Oxidative phosphorylation; Phenylalanine, tyrosine and tryptophan biosynthesis; Terpenoid backbone biosynthesis
